Glycolysis / Gluconeogenesis in an organism or community that the file does not name
Subsystem of TBhypo2152 (celawson87/reverseEcology), a genome-scale metabolic model of an organism or community that the file does not name. It holds 6 reactions and 6 genes.
The model file names no subsystems; reactions are grouped by the subsystem or pathway that their identifiers have in BiGG, VMH, KEGG or MetaCyc, so a group may be only a fragment of its pathway.

- H2O + NAD + Acetaldehyde => NADH + Acetate + 2 H+ in the cytosol. Acetaldehyde:NAD+ oxidoreductase (EC 1.2.1.3, 1.2.1.5), encoded by TBhypo2152_CDS_740.
- ATP + CoA + Acetate + H+ <=> PPi + AMP + Acetyl-CoA in the cytosol. Acetate:CoA ligase (AMP-forming) (EC 6.2.1.1), encoded by TBhypo2152_CDS_301.
- NAD + L-Lactate <=> NADH + Pyruvate + H+ in the cytosol. (S)-Lactate:NAD+ oxidoreductase (EC 1.1.1.27), encoded by TBhypo2152_CDS_109.
- Pyruvate + TPP + H+ => CO2 + 2-Hydroxyethyl-ThPP in the cytosol. pyruvate:thiamin diphosphate acetaldehydetransferase (EC 1.2.4.1, 2.2.1.6, 4.1.1.1), encoded by (unknown gene and TBhypo2152_CDS_460) or TBhypo2152_CDS_98.
- Lipoamide + 2-Hydroxyethyl-ThPP <=> TPP + S-Acetyldihydrolipoamide in the cytosol. 2-(alpha-Hydroxyethyl)thiamine diphosphate:lipoamide (EC 1.2.4.1), encoded by TBhypo2152_CDS_98.
- ATP + Pyruvate <=> ADP + Phosphoenolpyruvate in the cytosol. ATP:pyruvate O2-phosphotransferase (EC 2.7.1.40), encoded by TBhypo2152_CDS_608.